One subsystem of AGORA2 Klebsiella pneumoniae subsp pneumoniae KPNIH6, a genome-scale metabolic model of Klebsiella pneumoniae subsp pneumoniae KPNIH6, version 2.01: 7 reactions and 10 genes.
Reactions are grouped by the subsystem they have in other AGORA2 strains.

1. 6-phospho-3-hexuloisomerase, EC 5.3.1.27
   D-arabino-6-Phospho-hex-3-ulose <=> D-Fructose 6-phosphate  (cytoplasm)
   Genes: WP_002891476.1 or KPNIH6_RS06350 or WP_002914200.1 or WP_002922139.1 or KPNIH6_RS05225 or WP_002923185.1

2. aldehyde dehydrogenase (formaldehyde, NAD), EC 1.2.1.46
   formaldehyde + H2O + NAD+ => Formate + 2 H+ + NADH  (cytoplasm)

3. Formylmethanofurate Hydrolase
   Formylmethanofuran + H2O <=> Formate + Methanofuran  (cytoplasm)
   Genes: WP_004152693.1

4. alpha,beta-Dihydroxyethyl-TPP:formaldehyde glycolaldehydetransferase
   alpha,beta-Dihydroxyethyl-ThDP + formaldehyde <=> glycerone + H+ + Thiamine diphosphate  (cytoplasm)
   Genes: WP_002891360.1

5. D-Xylulose-5-phosphate:formaldehyde glycolaldehydetransferase
   formaldehyde + D-xylulose 5-phosphate(2-) <=> glycerone + Glyceraldehyde 3-phosphate  (cytoplasm)
   Genes: WP_002891360.1

6. formaldehyde dehydrogenase, EC 1.1.1, 1.1.1.284
   hydroxymethylglutathione + NAD+ <=> S-formylglutathionate(1-) + H+ + NADH  (cytoplasm)
   Genes: KPNIH6_RS14725

7. S-(hydroxymethyl)glutathione:NADP+ oxidoreductase, EC 1.1.1.284
   S-(hydroxymethyl)glutathione(1-) + NADP+ <=> S-formylglutathionate(1-) + H+ + NADPH  (cytoplasm)
   Genes: WP_004140529.1 or KPNIH6_RS14725

Genes: WP_002891476.1, KPNIH6_RS06350, WP_002914200.1, WP_002922139.1, KPNIH6_RS05225, WP_002923185.1, WP_002891360.1, KPNIH6_RS14725, WP_004152693.1, WP_004140529.1

Subsystem: Methane metabolism